C4 photosynthetic carbon assimilation cycle, NADP-ME type in Enterobacter hormaechei
Subsystem of Enterobacter-Hormaechei (paromita98/RECONSTRUCTION-OF-GENOME-SCALE-METABOLIC-MODEL), a genome-scale metabolic model of Enterobacter hormaechei. It holds 6 reactions and 7 genes.

1. carbonate hydro-lyase (carbon-dioxide-forming) (rxn00102_c0), EC 4.2.1.1
   H+ + H2CO3 ⇌ H2O + CO2  (cytosol)
   Genes: NZ_CP035385_1_3276433_3274907 and NZ_CP035385_1_3280830_3279862 and NZ_CP035385_1_3286599_3285445
   KEGG R00132, R10092; MetaNetX MNXR100482

2. (S)-Malate:NADP+ oxidoreductase(oxaloacetate-decarboxylating) (rxn00161_c0), EC 1.1.1.40
   NADP + L-Malate → CO2 + Pyruvate + NADPH  (cytosol)
   Genes: NZ_CP035385_1_3387697_3386489
   KEGG R00216; MetaNetX MNXR101443

3. ATP:pyruvate,phosphate phosphotransferase (rxn00151_c0), EC 2.7.9.1
   Phosphate + Pyruvate + ATP → PPi + 2 H+ + AMP + Phosphoenolpyruvate  (cytosol)
   KEGG R00206; MetaNetX MNXR103107

4. phosphate:oxaloacetate carboxy-lyase (adding phosphate;phosphoenolpyruvate-forming) (rxn00251_c0), EC 4.1.1.31
   H2O + CO2 + Phosphoenolpyruvate → Phosphate + H+ + Oxaloacetate  (cytosol)
   Genes: NZ_CP035385_1_4698181_4700829
   KEGG R00345; MetaNetX MNXR103096

5. oxaloacetate carboxy-lyase (pyruvate-forming) (rxn00162_c0), EC 1.1.1.38
   H+ + Oxaloacetate → CO2 + Pyruvate  (cytosol)
   Genes: NZ_CP035385_1_2419401_2421095 or NZ_CP035385_1_2836616_2835981 or NZ_CP035385_1_3387697_3386489
   KEGG R00217; MetaNetX MNXR102097

6. (S)-Malate:NADP+ oxidoreductase (rxn00249_c0), EC 1.1.1.82
   NADP + L-Malate ⇌ H+ + NADPH + Oxaloacetate  (cytosol)
   KEGG R00343; MetaNetX MNXR101444

Genes: NZ_CP035385_1_3276433_3274907, NZ_CP035385_1_3280830_3279862, NZ_CP035385_1_3286599_3285445, NZ_CP035385_1_3387697_3386489, NZ_CP035385_1_2419401_2421095, NZ_CP035385_1_2836616_2835981, NZ_CP035385_1_4698181_4700829